A KEGG organism pathway
Organism: Bartonella sp. JB15 (Prokaryotes > Bacteria > Alphaproteobacteria > Bartonella)
Projected from a reference pathway through KEGG orthologs, so not all of it need apply to this organism.

[Genes]
- BJB15x_006870: RNA-binding protein Hfq [K03666]
- BJB15x_006330: amino acid/amide ABC transporter membrane protein 1, HAAT family [K01997]
- BJB15x_006340: branched-chain amino acid transport system permease protein [K01998]
- BJB15x_006350: branched-chain amino acid transport system permease protein [K01998]
- BJB15x_006360: amino acid/amide ABC transporter ATP-binding protein 1, HAAT family [K01995]
- BJB15x_006370: amino acid/amide ABC transporter ATP-binding protein 2, HAAT family [K01996]
- BJB15x_009950: transcriptional regulator [K09823]
- BJB15x_006790: diaminohydroxyphosphoribosylaminopyrimidine deaminase [K11752; EC 3.5.4.26, 1.1.1.193]
- BJB15x_001490: peptide/nickel transport system substrate-binding protein [K02035]
- BJB15x_001500: peptide/nickel transport system substrate-binding protein [K02035]
- BJB15x_005890: peptide/nickel transport system substrate-binding protein [K02035]
- BJB15x_001510: peptide/nickel transport system permease protein [K02033]
- BJB15x_001520: peptide/nickel transport system permease protein [K02034]
- BJB15x_001530: peptide/nickel transport system ATP-binding protein [K02031]
- BJB15x_001310: protein translocase subunit yidC [K03217]
- BJB15x_004250: translocase subunit secF/protein translocase subunit secD [K12257]
- BJB15x_004310: protein translocase subunit secG [K03075]
- BJB15x_007720: protein translocase subunit secY/sec61 alpha [K03076]
- BJB15x_008900: protein translocase subunit yajC [K03210]
- BJB15x_009320: protein translocase subunit secA [K03070; EC 7.4.2.8]
- BJB15x_012170: signal recognition particle-docking protein FtsY [K03110]
- BJB15x_013210: protein translocase subunit secB [K03071]
- BJB15x_011710: signal recognition particle subunit FFH/SRP54 (srp54) [K03106; EC 3.6.5.4]
- BJB15x_004620: type IV secretion system protein VirB2 [K03197]
- BJB15x_004920: type IV secretion system protein VirB2 [K03197]
- BJB15x_012920: type IV secretion system protein VirB2 [K03197]

Name of this pathway: Quorum sensing - Bartonella sp. JB15
KEGG pathway bart02024
Class: Cellular Processes > Cellular community - prokaryotes
